Pathway: Biosynthesis of cofactors - Cupriavidus nantongensis (part 1 of 2)
KEGG pathway cnan01240
Organism: Cupriavidus nantongensis (Prokaryotes > Bacteria > Betaproteobacteria > Cupriavidus)
Projected from a reference pathway through KEGG orthologs, so not all of it need apply to this organism.
Class: Pathway map

Heme biosynthesis, plants and bacteria, glutamate => heme (module M00121, complete in this genome)
Step 1: L-Glutamate => L-Glutamyl-tRNA(Glu). tRNA(Glu) + L-Glutamate + ATP <=> L-Glutamyl-tRNA(Glu) + Diphosphate + AMP (R05578, EC 6.1.1.17). Catalysed by glutamyl-tRNA synthetase: A2G96_15480.
Step 2: L-Glutamyl-tRNA(Glu) => (S)-4-Amino-5-oxopentanoate. L-Glutamyl-tRNA(Glu) + NADPH + H+ <=> (S)-4-Amino-5-oxopentanoate + tRNA(Glu) + NADP+ (R04109, EC 1.2.1.70). Catalysed by glutamyl-tRNA reductase: A2G96_20515.
Step 3: (S)-4-Amino-5-oxopentanoate => 5-Aminolevulinate. 5-Aminolevulinate <=> (S)-4-Amino-5-oxopentanoate (R02272, EC 5.4.3.8). Catalysed by glutamate-1-semialdehyde 2,1-aminomutase: A2G96_04800.
Step 4: 5-Aminolevulinate => Porphobilinogen. 2 5-Aminolevulinate <=> Porphobilinogen + 2 H2O (R00036, EC 4.2.1.24). Catalysed by porphobilinogen synthase: A2G96_21105.
Step 5: Porphobilinogen => Hydroxymethylbilane. 4 Porphobilinogen + H2O <=> Hydroxymethylbilane + 4 Ammonia (R00084, EC 2.5.1.61). Catalysed by hydroxymethylbilane synthase: A2G96_18325.
Step 6: Hydroxymethylbilane => Uroporphyrinogen III. Hydroxymethylbilane <=> Uroporphyrinogen III + H2O (R03165, EC 4.2.1.75). Catalysed by uroporphyrinogen III methyltransferase / synthase: A2G96_18320.
Step 7: Uroporphyrinogen III => Coproporphyrinogen III. Uroporphyrinogen III <=> Coproporphyrinogen III + 4 CO2 (R03197, EC 4.1.1.37). Catalysed by uroporphyrinogen decarboxylase: A2G96_00585.
Step 8: Coproporphyrinogen III => Protoporphyrinogen IX. Coproporphyrinogen III + Oxygen <=> Protoporphyrinogen IX + 2 CO2 + 2 H2O (R03220, EC 1.3.3.3). Catalysed by coproporphyrinogen III oxidase: A2G96_05320. Alternatively: Coproporphyrinogen III + 2 S-Adenosyl-L-methionine <=> Protoporphyrinogen IX + 2 CO2 + 2 L-Methionine + 2 5'-Deoxyadenosine (R06895, EC 1.3.98.3). Catalysed by oxygen-independent coproporphyrinogen III oxidase: A2G96_00500.
Step 9: Protoporphyrinogen IX => Protoporphyrin. Protoporphyrinogen IX + 3 Acceptor <=> Protoporphyrin + 3 Reduced acceptor (R12605, EC 1.3.99.-). Catalysed by protoporphyrinogen IX oxidase: A2G96_19535.
Step 10: Protoporphyrin => Heme. Protoporphyrin + Fe2+ <=> Heme + 2 H+ (R00310, EC 4.98.1.1). Catalysed by protoporphyrin/coproporphyrin ferrochelatase: A2G96_06695.

Cobalamin biosynthesis, cobyrinate a,c-diamide => cobalamin (module M00122, complete in this genome)
Step 1: Cob(II)yrinate a,c diamide => Adenosyl cobyrinate a,c diamide. 2 ATP + 2 Cob(II)yrinate a,c diamide + [Reduced NADPH---hemoprotein reductase] <=> 2 Triphosphate + 2 Adenosyl cobyrinate a,c diamide + [Oxidized NADPH---hemoprotein reductase] (R12184, EC 2.5.1.17). Catalysed by cob(I)alamin adenosyltransferase: A2G96_19310; cob(I)alamin adenosyltransferase: A2G96_18575.
Step 2: Adenosyl cobyrinate a,c diamide => Adenosyl cobyrinate hexaamide. Adenosyl cobyrinate a,c diamide + 4 L-Glutamine + 4 ATP + 4 H2O <=> Adenosyl cobyrinate hexaamide + 4 L-Glutamate + 4 Orthophosphate + 4 ADP (R05225, EC 6.3.5.10). Catalysed by adenosylcobyric acid synthase: A2G96_18535.
Step 3: Adenosyl cobyrinate hexaamide => Adenosyl cobinamide. ATP + Adenosyl cobyrinate hexaamide + (R)-1-Aminopropan-2-ol <=> ADP + Orthophosphate + Adenosyl cobinamide (R07302, EC 6.3.1.10). Catalysed by cobalamin biosynthesis protein CobC: A2G96_18550; adenosylcobinamide-phosphate synthase: A2G96_17200, A2G96_18545.
Step 4: Adenosyl cobinamide => Adenosyl cobinamide phosphate. Adenosyl cobinamide + ATP <=> Adenosyl cobinamide phosphate + ADP (R05221, EC 2.7.1.156). Catalysed by adenosylcobinamide kinase / adenosylcobinamide-phosphate guanylyltransferase: A2G96_18540. Alternatively: Adenosyl cobinamide + GTP <=> Adenosyl cobinamide phosphate + GDP (R06558, EC 2.7.1.156). Catalysed by adenosylcobinamide kinase / adenosylcobinamide-phosphate guanylyltransferase: A2G96_18540.
Alternative to steps 3-4: Adenosyl cobyrinate hexaamide => Adenosyl cobinamide phosphate. Adenosyl cobyrinate hexaamide + D-1-Aminopropan-2-ol O-phosphate + ATP <=> Adenosyl cobinamide phosphate + ADP + Orthophosphate (R06529, EC 6.3.1.10). Catalysed by cobalamin biosynthesis protein CobC: A2G96_18550; adenosylcobinamide-phosphate synthase: A2G96_17200, A2G96_18545.
Step 5: Adenosyl cobinamide phosphate => Adenosine-GDP-cobinamide. Adenosyl cobinamide phosphate + GTP <=> Adenosine-GDP-cobinamide + Diphosphate (R05222, EC 2.7.7.62). Catalysed by adenosylcobinamide kinase / adenosylcobinamide-phosphate guanylyltransferase: A2G96_18540.
Step 6: New starting compound: Dimethylbenzimidazole => N1-(5-Phospho-alpha-D-ribosyl)-5,6-dimethylbenzimidazole. Nicotinate D-ribonucleotide + Dimethylbenzimidazole <=> Nicotinate + N1-(5-Phospho-alpha-D-ribosyl)-5,6-dimethylbenzimidazole + H+ (R04148, EC 2.4.2.21). Catalysed by nicotinate-nucleotide--dimethylbenzimidazole phosphoribosyltransferase: A2G96_18570.
Step 7: N1-(5-Phospho-alpha-D-ribosyl)-5,6-dimethylbenzimidazole => alpha-Ribazole. N1-(5-Phospho-alpha-D-ribosyl)-5,6-dimethylbenzimidazole + H2O <=> alpha-Ribazole + Orthophosphate (R04594, EC 3.1.3.73). Catalysed by alpha-ribazole phosphatase: A2G96_18560.
Step 8: Adenosine-GDP-cobinamide + alpha-Ribazole => Cobamide coenzyme. Cobamide coenzyme + GMP <=> Adenosine-GDP-cobinamide + alpha-Ribazole (R05223, EC 2.7.8.26). Catalysed by adenosylcobinamide-GDP ribazoletransferase: A2G96_18565.

Ubiquinone biosynthesis, O2-independent, prokaryotes, chorismate (+ polyprenyl-PP) => ubiquinol (module M00989, complete in this genome)
Step 1: Chorismate <=> 4-Hydroxybenzoate. 4-Hydroxybenzoate + Pyruvate <=> Chorismate (R01302, EC 4.1.3.40). Catalysed by chorismate lyase: A2G96_19675.
Step 2: 4-Hydroxybenzoate + all-trans-Polyprenyl diphosphate => 4-Hydroxy-3-polyprenylbenzoate. all-trans-Polyprenyl diphosphate + 4-Hydroxybenzoate <=> 4-Hydroxy-3-polyprenylbenzoate + Diphosphate (R05000, EC 2.5.1.39). Catalysed by 4-hydroxybenzoate polyprenyltransferase: A2G96_19395.
Step 3: 4-Hydroxy-3-polyprenylbenzoate => 2-Polyprenylphenol. 2-Polyprenylphenol + CO2 <=> 4-Hydroxy-3-polyprenylbenzoate (R04985, EC 4.1.1.98). Catalysed by 4-hydroxy-3-polyprenylbenzoate decarboxylase: A2G96_18110; flavin prenyltransferase: A2G96_20540.
Step 4: 2-Polyprenylphenol => 2-Polyprenyl-6-hydroxyphenol. 2-Polyprenylphenol + Prephenate + Acceptor <=> 2-Polyprenyl-6-hydroxyphenol + Phenylpyruvate + CO2 + Reduced acceptor (R13439, EC 1.97.1.15). Catalysed by 2-(all-trans-polyprenyl)phenol 6-hydroxylase (prephenate) UbiU: A2G96_29750; 2-(all-trans-polyprenyl)phenol 6-hydroxylase (prephenate) UbiV: A2G96_29745.
Step 5: 2-Polyprenyl-6-hydroxyphenol => 2-Polyprenyl-6-methoxyphenol. 2-Polyprenyl-6-hydroxyphenol + S-Adenosyl-L-methionine <=> 2-Polyprenyl-6-methoxyphenol + S-Adenosyl-L-homocysteine (R08769, EC 2.1.1.222). Catalysed by 2-polyprenyl-6-hydroxyphenyl methylase / 3-demethylubiquinone-9 3-methyltransferase: A2G96_05040.
Step 6: 2-Polyprenyl-6-methoxyphenol => 2-Methoxy-6-all-trans-polyprenyl-1,4-benzoquinol. 2-Polyprenyl-6-methoxyphenol + Prephenate + Acceptor <=> 2-Methoxy-6-all-trans-polyprenyl-1,4-benzoquinol + Phenylpyruvate + CO2 + Reduced acceptor (R13440, EC 1.97.1.15). Catalysed by 2-(all-trans-polyprenyl)phenol 6-hydroxylase (prephenate) UbiU: A2G96_29750; 2-(all-trans-polyprenyl)phenol 6-hydroxylase (prephenate) UbiV: A2G96_29745.
Step 7: 2-Methoxy-6-all-trans-polyprenyl-1,4-benzoquinol => 5-Methoxy-2-methyl-3-(all-trans-polyprenyl)benzene-1,4-diol. S-Adenosyl-L-methionine + 2-Methoxy-6-all-trans-polyprenyl-1,4-benzoquinol <=> S-Adenosyl-L-homocysteine + 5-Methoxy-2-methyl-3-(all-trans-polyprenyl)benzene-1,4-diol (R09737, EC 2.1.1.201). Catalysed by demethylmenaquinone methyltransferase / 2-methoxy-6-polyprenyl-1,4-benzoquinol methylase: A2G96_03335.
Step 8: 5-Methoxy-2-methyl-3-(all-trans-polyprenyl)benzene-1,4-diol => 3-Demethylubiquinol. 5-Methoxy-2-methyl-3-(all-trans-polyprenyl)benzene-1,4-diol + Prephenate + Acceptor <=> 3-Demethylubiquinol + Phenylpyruvate + CO2 + Reduced acceptor (R13441, EC 1.97.1.15). Catalysed by 2-(all-trans-polyprenyl)phenol 6-hydroxylase (prephenate) UbiU: A2G96_29750; 2-(all-trans-polyprenyl)phenol 6-hydroxylase (prephenate) UbiV: A2G96_29745.
Step 9: 3-Demethylubiquinol => Ubiquinol. S-Adenosyl-L-methionine + 3-Demethylubiquinol <=> S-Adenosyl-L-homocysteine + Ubiquinol (R12657, EC 2.1.1.64). Catalysed by 2-polyprenyl-6-hydroxyphenyl methylase / 3-demethylubiquinone-9 3-methyltransferase: A2G96_05040.

Tetrahydrofolate biosynthesis, GTP => THF (module M00126, complete in this genome)
Step 1: GTP => Formamidopyrimidine nucleoside triphosphate. GTP + H2O <=> Formamidopyrimidine nucleoside triphosphate (R00428, EC 3.5.4.16). Catalysed by GTP cyclohydrolase IA: A2G96_28180; GTP cyclohydrolase IB: A2G96_17300.
Step 2: Formamidopyrimidine nucleoside triphosphate => 2,5-Diaminopyrimidine nucleoside triphosphate. Formamidopyrimidine nucleoside triphosphate + H2O <=> 2,5-Diaminopyrimidine nucleoside triphosphate + Formate (R05046, EC 3.5.4.16). Catalysed by GTP cyclohydrolase IA: A2G96_28180; GTP cyclohydrolase IB: A2G96_17300.
Step 3: 2,5-Diaminopyrimidine nucleoside triphosphate <=> 2,5-Diamino-6-(5'-triphosphoryl-3',4'-trihydroxy-2'-oxopentyl)-amino-4-oxopyrimidine (R05048, EC 3.5.4.16). Catalysed by GTP cyclohydrolase IA: A2G96_28180; GTP cyclohydrolase IB: A2G96_17300.
Step 4: 2,5-Diamino-6-(5'-triphosphoryl-3',4'-trihydroxy-2'-oxopentyl)-amino-4-oxopyrimidine => 7,8-Dihydroneopterin 3'-triphosphate. 7,8-Dihydroneopterin 3'-triphosphate + H2O <=> 2,5-Diamino-6-(5'-triphosphoryl-3',4'-trihydroxy-2'-oxopentyl)-amino-4-oxopyrimidine (R04639, EC 3.5.4.16). Catalysed by GTP cyclohydrolase IA: A2G96_28180; GTP cyclohydrolase IB: A2G96_17300.
Step 5: 7,8-Dihydroneopterin 3'-triphosphate => Dihydroneopterin phosphate. 7,8-Dihydroneopterin 3'-triphosphate + H2O <=> Dihydroneopterin phosphate + Diphosphate (R04638, EC 3.6.1.67). Catalysed by dihydroneopterin triphosphate diphosphatase: A2G96_03385.
Step 6: Dihydroneopterin phosphate => 7,8-Dihydroneopterin. Reaction R04621. No gene is listed for this step.
Step 7: 7,8-Dihydroneopterin => 6-(Hydroxymethyl)-7,8-dihydropterin. 7,8-Dihydroneopterin <=> Glycolaldehyde + 6-(Hydroxymethyl)-7,8-dihydropterin (R03504, EC 4.1.2.25). Catalysed by 7,8-dihydroneopterin aldolase/epimerase/oxygenase: A2G96_02370.
Step 8: 6-(Hydroxymethyl)-7,8-dihydropterin => 6-Hydroxymethyl-7,8-dihydropterin diphosphate. ATP + 6-(Hydroxymethyl)-7,8-dihydropterin <=> AMP + 6-Hydroxymethyl-7,8-dihydropterin diphosphate (R03503, EC 2.7.6.3). Catalysed by 2-amino-4-hydroxy-6-hydroxymethyldihydropteridine diphosphokinase: A2G96_19265.
Step 9: From the product of step 7: 6-(Hydroxymethyl)-7,8-dihydropterin => Dihydropteroate. 6-(Hydroxymethyl)-7,8-dihydropterin + 4-Aminobenzoate <=> Dihydropteroate + H2O (R03066, EC 2.5.1.15). Catalysed by dihydropteroate synthase: A2G96_15615.
Step 10: From the product of step 8: 6-Hydroxymethyl-7,8-dihydropterin diphosphate => Dihydropteroate. 6-Hydroxymethyl-7,8-dihydropterin diphosphate + 4-Aminobenzoate <=> Diphosphate + Dihydropteroate (R03067, EC 2.5.1.15). Catalysed by dihydropteroate synthase: A2G96_15615.
Step 11: Dihydropteroate => Dihydrofolate. ATP + Dihydropteroate + L-Glutamate <=> ADP + Orthophosphate + Dihydrofolate (R02237, EC 6.3.2.12, 6.3.2.17). Catalysed by dihydrofolate synthase / folylpolyglutamate synthase: A2G96_16285.
Step 12: Dihydrofolate <=> Tetrahydrofolate. Tetrahydrofolate + NAD+ <=> Dihydrofolate + NADH + H+ (R00936, EC 1.5.1.3). Catalysed by dihydrofolate reductase: A2G96_17155. Alternatively: Tetrahydrofolate + NADP+ <=> Dihydrofolate + NADPH + H+ (R00939, EC 1.5.1.3). Catalysed by dihydrofolate reductase: A2G96_17155.

NAD biosynthesis, aspartate => quinolinate => NAD (module M00115, complete in this genome)
Step 1: L-Aspartate => Iminoaspartate. L-Aspartate + Oxygen <=> Iminoaspartate + Hydrogen peroxide (R00481, EC 1.4.3.16). Catalysed by L-aspartate oxidase: A2G96_19035. Alternatively: L-Aspartate + NAD+ <=> Iminoaspartate + NADH + H+ (R07410, EC 1.4.1.21). Catalysed by aspartate dehydrogenase: A2G96_23645. Alternatively: L-Aspartate + NADP+ <=> Iminoaspartate + NADPH + H+ (R07407, EC 1.4.1.21). Catalysed by aspartate dehydrogenase: A2G96_23645.
Step 2: Iminoaspartate => Quinolinate. Quinolinate + 2 H2O + Orthophosphate <=> Iminoaspartate + Glycerone phosphate (R04292, EC 2.5.1.72). Catalysed by quinolinate synthase: A2G96_19045.
Step 3: Quinolinate => Nicotinate D-ribonucleotide. Nicotinate D-ribonucleotide + Diphosphate + CO2 <=> Quinolinate + 5-Phospho-alpha-D-ribose 1-diphosphate (R03348, EC 2.4.2.19). Catalysed by nicotinate-nucleotide pyrophosphorylase (carboxylating): A2G96_19040.
Step 4: Nicotinate D-ribonucleotide => Deamino-NAD+. ATP + Nicotinate D-ribonucleotide <=> Diphosphate + Deamino-NAD+ (R03005, EC 2.7.7.18). Catalysed by nicotinate-nucleotide adenylyltransferase: A2G96_05315.
Step 5: Deamino-NAD+ => NAD+. ATP + Deamino-NAD+ + L-Glutamine + H2O <=> AMP + Diphosphate + NAD+ + L-Glutamate (R00257, EC 6.3.5.1). Catalysed by NAD+ synthase (glutamine-hydrolysing): nadE (A2G96_04875).

Pyrimidine ribonucleotide biosynthesis, UMP => UDP/UTP,CDP/CTP (module M00052, complete in this genome)
Step 1: UMP <=> UDP. ATP + UMP <=> ADP + UDP (R00158, EC 2.7.4.22). Catalysed by uridylate kinase: A2G96_13950.
Step 2: UDP <=> UTP. ATP + UDP <=> ADP + UTP (R00156, EC 2.7.4.6). Catalysed by nucleoside-diphosphate kinase: A2G96_15280.
Step 3: UTP => CTP. ATP + UTP + Ammonia <=> ADP + Orthophosphate + CTP (R00571, EC 6.3.4.2). Catalysed by CTP synthase: pyrG (A2G96_06945). Alternatively: ATP + UTP + L-Glutamine + H2O <=> ADP + Orthophosphate + CTP + L-Glutamate (R00573, EC 6.3.4.2). Catalysed by CTP synthase: pyrG.
Step 4: CTP <=> CDP. ATP + CDP <=> ADP + CTP (R00570, EC 2.7.4.6). Catalysed by nucleoside-diphosphate kinase: A2G96_15280.

Pantothenate biosynthesis, valine/L-aspartate => pantothenate (module M00119, complete in this genome)
Step 1: L-Valine <=> 3-Methyl-2-oxobutanoic acid. L-Valine + 2-Oxoglutarate <=> 3-Methyl-2-oxobutanoic acid + L-Glutamate (R01214, EC 2.6.1.42). Catalysed by branched-chain amino acid aminotransferase: A2G96_03965, A2G96_10570.
Step 2: 3-Methyl-2-oxobutanoic acid => 2-Dehydropantoate. 5,10-Methylenetetrahydrofolate + 3-Methyl-2-oxobutanoic acid + H2O <=> Tetrahydrofolate + 2-Dehydropantoate (R01226, EC 2.1.2.11). Catalysed by 3-methyl-2-oxobutanoate hydroxymethyltransferase: panB (A2G96_19275).
Step 3: 2-Dehydropantoate => (R)-Pantoate. (R)-Pantoate + NADP+ <=> 2-Dehydropantoate + NADPH + H+ (R02472, EC 1.1.1.169). Catalysed by 2-dehydropantoate 2-reductase: A2G96_13630, A2G96_13660, A2G96_24980.
Step 4: New starting compound: L-Aspartate => beta-Alanine. L-Aspartate <=> beta-Alanine + CO2 (R00489, EC 4.1.1.11). Catalysed by aspartate 1-decarboxylase: A2G96_19505.
Step 5: (R)-Pantoate + beta-Alanine => Pantothenate. ATP + (R)-Pantoate + beta-Alanine <=> AMP + Diphosphate + Pantothenate (R02473, EC 6.3.2.1). Catalysed by pantoate--beta-alanine ligase: A2G96_18525.

Coenzyme A biosynthesis, pantothenate => CoA (module M00120, complete in this genome)
Step 1: Pantothenate => D-4'-Phosphopantothenate. ATP + Pantothenate <=> ADP + D-4'-Phosphopantothenate (R03018, EC 2.7.1.33). Catalysed by type III pantothenate kinase: A2G96_01765.
Step 2: D-4'-Phosphopantothenate => (R)-4'-Phosphopantothenoyl-L-cysteine. CTP + D-4'-Phosphopantothenate + L-Cysteine <=> CMP + Diphosphate + (R)-4'-Phosphopantothenoyl-L-cysteine (R04231, EC 6.3.2.5). Catalysed by phosphopantothenoylcysteine decarboxylase / phosphopantothenate---cysteine ligase: A2G96_19095.
Step 3: (R)-4'-Phosphopantothenoyl-L-cysteine => Pantetheine 4'-phosphate. (R)-4'-Phosphopantothenoyl-L-cysteine <=> Pantetheine 4'-phosphate + CO2 (R03269, EC 4.1.1.36). Catalysed by phosphopantothenoylcysteine decarboxylase / phosphopantothenate---cysteine ligase: A2G96_19095.
Step 4: Pantetheine 4'-phosphate => Dephospho-CoA. ATP + Pantetheine 4'-phosphate <=> Diphosphate + Dephospho-CoA (R03035, EC 2.7.7.3). Catalysed by pantetheine-phosphate adenylyltransferase: A2G96_02965.
Step 5: Dephospho-CoA => CoA. ATP + Dephospho-CoA <=> ADP + CoA (R00130, EC 2.7.1.24). Catalysed by dephospho-CoA kinase: A2G96_20100.

Biotin biosynthesis, pimeloyl-ACP/CoA => biotin (module M00123, complete in this genome)
Step 1: Pimeloyl-[acyl-carrier protein] => 8-Amino-7-oxononanoate. Pimeloyl-[acyl-carrier protein] + L-Alanine <=> 8-Amino-7-oxononanoate + Acyl-carrier protein + CO2 (R10124, EC 2.3.1.47). Catalysed by 8-amino-7-oxononanoate synthase: A2G96_01985, A2G96_23110.
Step 2: New starting compound: Pimeloyl-CoA => 8-Amino-7-oxononanoate. Pimeloyl-CoA + L-Alanine <=> 8-Amino-7-oxononanoate + CoA + CO2 (R03210, EC 2.3.1.47). Catalysed by 8-amino-7-oxononanoate synthase: A2G96_01985, A2G96_23110.
Step 3: 8-Amino-7-oxononanoate => 7,8-Diaminononanoate. S-Adenosyl-L-methionine + 8-Amino-7-oxononanoate <=> S-Adenosyl-4-methylthio-2-oxobutanoate + 7,8-Diaminononanoate (R03231, EC 2.6.1.62). Catalysed by adenosylmethionine---8-amino-7-oxononanoate aminotransferase: A2G96_01980.
Step 4: 7,8-Diaminononanoate => Dethiobiotin. ATP + 7,8-Diaminononanoate + CO2 <=> ADP + Orthophosphate + Dethiobiotin (R03182, EC 6.3.3.3). Catalysed by dethiobiotin synthetase: A2G96_01990.
Step 5: Dethiobiotin => Biotin. Dethiobiotin + Sulfur donor + 2 S-Adenosyl-L-methionine + 2 e- + 2 H+ <=> Biotin + 2 L-Methionine + 2 5'-Deoxyadenosine (R01078, EC 2.8.1.6). Catalysed by biotin synthase: A2G96_01995.

Molybdenum cofactor biosynthesis, GTP => molybdenum cofactor (module M00880, complete in this genome)
Step 1: GTP => (8S)-3',8-Cyclo-7,8-dihydroguanosine 5'-triphosphate. GTP + S-Adenosyl-L-methionine + Reduced acceptor <=> (8S)-3',8-Cyclo-7,8-dihydroguanosine 5'-triphosphate + 5'-Deoxyadenosine + L-Methionine + Acceptor (R09394, EC 4.1.99.22). Catalysed by GTP 3',8-cyclase: A2G96_16130.
Step 2: (8S)-3',8-Cyclo-7,8-dihydroguanosine 5'-triphosphate => Precursor Z. (8S)-3',8-Cyclo-7,8-dihydroguanosine 5'-triphosphate + H2O <=> Precursor Z + Diphosphate (R11372, EC 4.6.1.17). Catalysed by cyclic pyranopterin monophosphate synthase: moaC (A2G96_03930).
Step 3: Precursor Z => Molybdopterin. Precursor Z + 2 Thiocarboxy-[sulfur-carrier protein] <=> Molybdopterin + 2 Sulfur-carrier protein (R09395, EC 2.8.1.12). Catalysed by molybdopterin synthase catalytic subunit: A2G96_14765.
Step 4: Molybdopterin => Adenylated molybdopterin. ATP + Molybdopterin <=> Diphosphate + Adenylated molybdopterin (R09726, EC 2.7.7.75). Catalysed by molybdopterin adenylyltransferase: A2G96_17170.
Step 5: Adenylated molybdopterin => Molybdoenzyme molybdenum cofactor. Adenylated molybdopterin + Molybdate <=> Molybdoenzyme molybdenum cofactor + AMP + H2O (R09735, EC 2.10.1.1). Catalysed by molybdopterin molybdotransferase: A2G96_14775, A2G96_16140.

Adenine ribonucleotide biosynthesis, IMP => ADP,ATP (module M00049, complete in this genome)
Step 1: IMP => N6-(1,2-Dicarboxyethyl)-AMP. GTP + IMP + L-Aspartate <=> GDP + Orthophosphate + N6-(1,2-Dicarboxyethyl)-AMP (R01135, EC 6.3.4.4). Catalysed by adenylosuccinate synthase: A2G96_15210.
Step 2: N6-(1,2-Dicarboxyethyl)-AMP => AMP. N6-(1,2-Dicarboxyethyl)-AMP <=> Fumarate + AMP (R01083, EC 4.3.2.2). Catalysed by adenylosuccinate lyase: A2G96_19480.
Step 3: AMP => ADP. ATP + AMP <=> 2 ADP (R00127, EC 2.7.4.3). Catalysed by adenylate kinase: A2G96_04170.
Step 4: ADP => ATP. ATP + NDP <=> ADP + Nucleoside triphosphate (R00331, EC 2.7.4.6). Catalysed by nucleoside-diphosphate kinase: A2G96_15280.

Lipoic acid biosynthesis, plants and bacteria, octanoyl-ACP => dihydrolipoyl-E2/H (module M00881, complete in this genome)
Step 1: Octanoyl-[acp] => [Lipoyl-carrier protein E2]-N6-octanoyl-L-lysine. Octanoyl-[acp] + Lipoyl-carrier protein E2 <=> [Lipoyl-carrier protein E2]-N6-octanoyl-L-lysine + Acyl-carrier protein (R12427, EC 2.3.1.181). Catalysed by lipoyl(octanoyl) transferase: A2G96_01685.
Step 2: [Lipoyl-carrier protein E2]-N6-octanoyl-L-lysine => Enzyme N6-(dihydrolipoyl)lysine. [Lipoyl-carrier protein E2]-N6-octanoyl-L-lysine + [Fe-S] cluster scaffold protein carrying a [4Fe-4S]2+ cluster + 2 S-Adenosyl-L-methionine + 2 Reduced [2Fe-2S] ferredoxin + 8 H+ <=> Enzyme N6-(dihydrolipoyl)lysine + [Fe-S] cluster scaffold protein + 2 Hydrogen sulfide + 4 Fe2+ + 2 L-Methionine + 2 5'-Deoxyadenosine + 2 Oxidized [2Fe-2S] ferredoxin (R12423, EC 2.8.1.8). Catalysed by lipoyl synthase: A2G96_01690.
Step 3: From the substrate of step 1: Octanoyl-[acp] => [Glycine cleavage system H]-N6-octanoyl-L-lysine. Octanoyl-[acp] + Glycine cleavage system H <=> [Glycine cleavage system H]-N6-octanoyl-L-lysine + Acyl-carrier protein (R12428, EC 2.3.1.181). Catalysed by lipoyl(octanoyl) transferase: A2G96_01685.
Step 4: [Glycine cleavage system H]-N6-octanoyl-L-lysine => Dihydrolipoylprotein. [Glycine cleavage system H]-N6-octanoyl-L-lysine + [Fe-S] cluster scaffold protein carrying a [4Fe-4S]2+ cluster + 2 S-Adenosyl-L-methionine + 2 Reduced [2Fe-2S] ferredoxin + 8 H+ <=> Dihydrolipoylprotein + [Fe-S] cluster scaffold protein + 2 Hydrogen sulfide + 4 Fe2+ + 2 L-Methionine + 2 5'-Deoxyadenosine + 2 Oxidized [2Fe-2S] ferredoxin (R12424, EC 2.8.1.8). Catalysed by lipoyl synthase: A2G96_01690.

Glutathione biosynthesis, glutamate => glutathione (module M00118, complete in this genome)
Step 1: L-Glutamate => gamma-L-Glutamyl-L-cysteine. ATP + L-Glutamate + L-Cysteine <=> ADP + Orthophosphate + gamma-L-Glutamyl-L-cysteine (R00894, EC 6.3.2.2). Catalysed by glutamate---cysteine ligase: A2G96_02720.
Step 2: gamma-L-Glutamyl-L-cysteine => Glutathione. ATP + gamma-L-Glutamyl-L-cysteine + Glycine <=> ADP + Orthophosphate + Glutathione (R00497, EC 6.3.2.3). Catalysed by glutathione synthase: A2G96_02725.

Pimeloyl-ACP biosynthesis, BioC-BioH pathway, malonyl-ACP => pimeloyl-ACP (module M00572, partly present)
Step 1: Malonyl-[acyl-carrier protein] => Malonyl-[acp] methyl ester. S-Adenosyl-L-methionine + Malonyl-[acyl-carrier protein] <=> S-Adenosyl-L-homocysteine + Malonyl-[acp] methyl ester (R09543, EC 2.1.1.197). Catalysed by malonyl-CoA O-methyltransferase: A2G96_02835.
Step 2: Malonyl-[acp] methyl ester => 3-Ketoglutaryl-[acp] methyl ester. Malonyl-[acp] methyl ester + Malonyl-[acyl-carrier protein] <=> 3-Ketoglutaryl-[acp] methyl ester + CO2 + Acyl-carrier protein (R10115, EC 2.3.1.179, 2.3.1.41). Catalysed by 3-oxoacyl-[acyl-carrier-protein] synthase I: A2G96_25195; 3-oxoacyl-[acyl-carrier-protein] synthase II: A2G96_16055.
Step 3: 3-Ketoglutaryl-[acp] methyl ester => 3-Hydroxyglutaryl-[acp] methyl ester. 3-Ketoglutaryl-[acp] methyl ester + NADPH + H+ <=> 3-Hydroxyglutaryl-[acp] methyl ester + NADP+ (R10116, EC 1.1.1.100). Catalysed by 3-oxoacyl-[acyl-carrier protein] reductase: fabG (A2G96_04845), A2G96_05410, A2G96_11530, A2G96_13795, fabG (A2G96_16065), A2G96_16625, A2G96_19670, A2G96_23370, fabG (A2G96_30825).
